Gut microbiome atlas model msp_0446c: Primary bile acid biosynthesis
Organism: Oribacterium sinus (metagenomic species pangenome msp_0446c)
4 reactions.
The model file names no subsystems; reactions are grouped by the subsystem or pathway that their identifiers have in BiGG, VMH, KEGG or MetaCyc, so a group may be only a fragment of its pathway.

1. Taurocholate amidohydrolase (rxn02015), EC 3.5.1.24
   H2O + Taurocholate <-> Taurine + Cholate  (cytosol)

2. chenodeoxycholoyltaurine amidohydrolase (rxn02796), EC 3.5.1.24, 3.5.1.74
   H2O + Taurochenodeoxycholate <-> Taurine + Chenodiol  (cytosol)

3. Glycochenodeoxycholate amidohydrolase (rxn02795), EC 3.5.1.24
   H2O + Glycochenodeoxycholate <-> Glycine + Chenodiol  (cytosol)

4. Glycocholate amidohydrolase (rxn04068), EC 3.5.1.24
   H2O + Glycocholate <-> Glycine + Cholate  (cytosol)